AGORA2 Lachnospiraceae bacterium sp 8 1 57FAA: Pyruvate metabolism
Organism: Lachnospiraceae bacterium sp 8 1 57FAA
18 reactions and 20 genes.
Reactions are grouped by the subsystem they have in other AGORA2 strains.

1. acetaldehyde dehydrogenase (acetylating) (ACALD), EC 1.2.1.10
   Acetaldehyde + CoA + NAD+ <=> Acetyl-CoA + H+ + NADH  (cytoplasm)
   Genes: 665951.3.peg.2029 or 665951.3.peg.749

2. Acetyl-CoA:carbon-dioxide ligase (ADP-forming) (ACCOACL), EC 6.4.1.2
   Acetyl-CoA + Carboxybiotin-carboxyl-carrier protein => Holocarboxylase (biotin covalent bound to Lys residue of apoC) + Malonyl-CoA  (cytoplasm)
   Genes: 665951.3.peg.128 or (665951.3.peg.128 and 665951.3.peg.1515)

3. Pyruvate-flavodoxin oxidoreductase (EC 1.2.7.-) (POR4), EC 1.2.7.1
   Acetyl-CoA + CO2 + Reduced ferredoxin <=> CoA + Oxidized ferredoxin + H+ + Pyruvate  (cytoplasm)
   Genes: 665951.3.peg.2170

4. D-Lactate Dehydrogenase (LDH_D), EC 1.1.1.28
   D-lactate + NAD+ <=> H+ + NADH + Pyruvate  (cytoplasm)
   Genes: 665951.3.peg.2325

5. pyruvate formate lyase (PFL), EC 2.3.1.54
   CoA + Pyruvate => Acetyl-CoA + Formate  (cytoplasm)
   Genes: 665951.3.peg.1893 and 665951.3.peg.1894

6. phosphotransacetylase (PTAr), EC 2.3.1.8
   Acetyl-CoA + phosphate <=> Acetyl phosphate + CoA  (cytoplasm)
   Genes: 665951.3.peg.307

7. acetate kinase (ACKr), EC 2.7.2.1
   Acetate + ATP <=> Acetyl phosphate + ADP  (cytoplasm)
   Genes: 665951.3.peg.306

8. acylphosphatase (2) (ACYP_2), EC 3.6.1.7
   Acetyl phosphate + H2O => Acetate + H+ + phosphate  (cytoplasm)
   Genes: 665951.3.peg.958

9. alcohol dehydrogenase (glycerol) (ALCD19), EC 1.1.1.1
   D-Glyceraldehyde + H+ + NADH <=> Glycerol + NAD+  (cytoplasm)
   Genes: (665951.3.peg.1046 and 665951.3.peg.2563) or 665951.3.peg.2029 or 665951.3.peg.749

10. alcohol dehydrogenase (butanol) (ALCD4), EC 1.1.1.-
   butanol + NAD+ <=> Butanal + H+ + NADH  (cytoplasm)
   Genes: 665951.3.peg.1719 or 665951.3.peg.533

11. L-Lactate dehydrogenase, irreversible (L_LACD)
   2 Ferricytochrome c + L-lactate => 2 Ferrocytochrome C + 2 H+ + Pyruvate  (cytoplasm)
   Genes: 665951.3.peg.586

12. L-Lactate dehydrogenase (ubiquinone) (L_LACD2), EC 1.1.2.3
   L-lactate + Ubiquinone-8 => Pyruvate + Ubiquinol-8  (cytoplasm)
   Genes: 665951.3.peg.586

13. L-Lactate dehydrogenase (menaquinone) (L_LACD3), EC 1.1.2.3
   L-lactate + Menaquinone 8 => Menaquinol 8 + Pyruvate  (cytoplasm)
   Genes: 665951.3.peg.586

14. Methylglyoxal Synthase (MGSA), EC 4.2.3.3
   Dihydroxyacetone phosphate => methylglyoxal + phosphate  (cytoplasm)
   Genes: 665951.3.peg.214 or 665951.3.peg.584

15. Lactoylglutathione Lyase (LGTHL), EC 4.4.1.5
   Reduced glutathione + methylglyoxal => (R)-S-lactoylglutathionate(1-)  (cytoplasm)
   Genes: 665951.3.peg.441

16. Hydroxyacylglutathione Hydrolase (GLYOX), EC 3.1.2.6
   H2O + (R)-S-lactoylglutathionate(1-) => Reduced glutathione + H+ + D-lactate  (cytoplasm)
   Genes: 665951.3.peg.2278

17. D-Lactate dehydrogenase irreversible (D_LACD), EC 1.1.2.4, 1.1.2.5
   2 Ferricytochrome c + D-lactate => 2 Ferrocytochrome C + 2 H+ + Pyruvate  (cytoplasm)
   Genes: 665951.3.peg.2325

18. D-lactate dehydrogenase (LDH_D2), EC 1.1.2.4
   D-lactate + Ubiquinone-8 => Pyruvate + Ubiquinol-8  (cytoplasm)
   Genes: 665951.3.peg.2325

Genes: 665951.3.peg.2029, 665951.3.peg.749, 665951.3.peg.128, 665951.3.peg.1515, 665951.3.peg.306, 665951.3.peg.958, 665951.3.peg.1046, 665951.3.peg.2563, 665951.3.peg.1719, 665951.3.peg.533, 665951.3.peg.2325, 665951.3.peg.2278, 665951.3.peg.441, 665951.3.peg.586, 665951.3.peg.214, 665951.3.peg.584, 665951.3.peg.1893, 665951.3.peg.1894, 665951.3.peg.2170, 665951.3.peg.307